AGORA2 Escherichia coli 2726800: Fatty acid synthesis
Organism: Escherichia coli 2726800
131 reactions and 11 genes.

1. 2-methylpropionyl-ACPmalonyl-[acyl-carrier-protein] C-acyltransferase (decarboxylating) (3OAS2M3), EC 2.3.1.41
   2-methylpropionyl-ACP,isobutyryl-ACP + H+ + Malonyl-[acyl-carrier protein] => 4-methyl-3-oxo-pentanoyl-ACP + acyl carrier protein + CO2  (cytosol)
   Genes: EC2726800_RS07175 and EC2726800_RS07195

2. 4-methyl-3-oxo-pentanoyl-ACPNADP+ oxidoreductase (3OAR4M5), EC 1.1.1.100
   4-methyl-3-oxo-pentanoyl-ACP + H+ + NADPH <=> 4-methyl-3-hydroxy-pentanoyl-ACP + NADP+  (cytosol)
   Genes: EC2726800_RS07185

3. 3-methylbutanoyl-ACPmalonyl-[acyl-carrier-protein] C-acyltransferase (decarboxylating) (3OAS3M4), EC 2.3.1.41
   3-methylbutanoyl-ACP,isovaleryl-ACP + H+ + Malonyl-[acyl-carrier protein] => 5-methyl-3-oxo-hexanoyl-ACP + acyl carrier protein + CO2  (cytosol)
   Genes: EC2726800_RS07195 and EC2726800_RS07175

4. 5-methyl-3-oxo-hexanoyl-ACPNADP+ oxidoreductase (3OAR5M6), EC 1.1.1.100
   5-methyl-3-oxo-hexanoyl-ACP + H+ + NADPH <=> 5-methyl-3-hydroxy-hexanoyl-ACP + NADP+  (cytosol)
   Genes: EC2726800_RS07185

5. 5-methyl-3-hydroxy-hexanoyl-ACP hydro-lyase (3HAD5M6), EC 4.2.1.59
   5-methyl-3-hydroxy-hexanoyl-ACP => 5-methyl-trans-hex-2-enoyl-ACP + H2O  (cytosol)

6. 5-methyl-trans-hex-2-enoyl-ACPNAD+ oxidoreductase (A-specific) (EAR5M6x), EC 1.3.1.9
   5-methyl-trans-hex-2-enoyl-ACP + H+ + NADH => 5-methyl-hexanoyl-ACP + NAD+  (cytosol)
   Genes: EC2726800_RS08515

7. 5-methyl-hexanoyl-ACPmalonyl-[acyl-carrier-protein] C-acyltransferase (decarboxylating) (3OAS5M6), EC 2.3.1.41
   5-methyl-hexanoyl-ACP + H+ + Malonyl-[acyl-carrier protein] => 7-methyl-3-oxo-octanoyl-ACP + acyl carrier protein + CO2  (cytosol)
   Genes: EC2726800_RS07195 and EC2726800_RS07175

8. 7-methyl-3-oxo-octanoyl-ACPNADP+ oxidoreductase (3OAR7M8), EC 1.1.1.100
   7-methyl-3-oxo-octanoyl-ACP + H+ + NADPH <=> 7-methyl-3-hydroxy-octanoyl-ACP + NADP+  (cytosol)
   Genes: EC2726800_RS07185

9. 7-methyl-3-hydroxy-octanoyl-ACP hydro-lyase (3HAD7M8), EC 4.2.1.59
   7-methyl-3-hydroxy-octanoyl-ACP => 7-methyl-trans-oct-2-enoyl-ACP + H2O  (cytosol)

10. 7-methyl-trans-oct-2-enoyl-ACPNAD+ oxidoreductase (A-specific) (EAR7M8x), EC 1.3.1.9
   7-methyl-trans-oct-2-enoyl-ACP + H+ + NADH => 7-methyl-octanoyl-ACP + NAD+  (cytosol)
   Genes: EC2726800_RS08515

11. 7-methyl-octanoyl-ACPmalonyl-[acyl-carrier-protein] C-acyltransferase (decarboxylating) (3OAS7M8), EC 2.3.1.41
   7-methyl-octanoyl-ACP + H+ + Malonyl-[acyl-carrier protein] => 9-methyl-3-oxo-decanoyl-ACP + acyl carrier protein + CO2  (cytosol)
   Genes: EC2726800_RS07175 and EC2726800_RS07195

12. 9-methyl-3-oxo-decanoyl-ACPNADP+ oxidoreductase (3OAR9M10), EC 1.1.1.100
   9-methyl-3-oxo-decanoyl-ACP + H+ + NADPH <=> 9-methyl-3-hydroxy-decanoyl-ACP + NADP+  (cytosol)
   Genes: EC2726800_RS07185

13. 9-methyl-3-hydroxy-decanoyl-ACP hydro-lyase (3HAD9M10), EC 4.2.1.59
   9-methyl-3-hydroxy-decanoyl-ACP => 9-methyl-trans-dec-2-enoyl-ACP + H2O  (cytosol)

14. 9-methyl-trans-dec-2-enoyl-ACPNAD+ oxidoreductase (A-specific) (EAR9M10x), EC 1.3.1.9
   9-methyl-trans-dec-2-enoyl-ACP + H+ + NADH => 9-methyl-decanoyl-ACP + NAD+  (cytosol)
   Genes: EC2726800_RS08515

15. 9-methyl-decanoyl-ACPmalonyl-[acyl-carrier-protein] C-acyltransferase (decarboxylating) (3OAS9M10), EC 2.3.1.41
   9-methyl-decanoyl-ACP + H+ + Malonyl-[acyl-carrier protein] => 11-methyl-3-oxo-dodecanoyl-ACP + acyl carrier protein + CO2  (cytosol)
   Genes: EC2726800_RS07195 and EC2726800_RS07175

16. 11-methyl-3-oxo-dodecanoyl-ACPNADP+ oxidoreductase (3OAR11M12), EC 1.1.1.100
   11-methyl-3-oxo-dodecanoyl-ACP + H+ + NADPH <=> 11-methyl-3-hydroxy-dodecanoyl-ACP + NADP+  (cytosol)
   Genes: EC2726800_RS07185

17. 11-methyl-3-hydroxy-dodecanoyl-ACP hydro-lyase (3HAD11M12), EC 4.2.1.59
   11-methyl-3-hydroxy-dodecanoyl-ACP => 11-methyl-trans-dodec-2-enoyl-ACP + H2O  (cytosol)

18. 11-methyl-trans-dodec-2-enoyl-ACPNAD+ oxidoreductase (A-specific) (EAR11M12x), EC 1.3.1.9
   11-methyl-trans-dodec-2-enoyl-ACP + H+ + NADH => 11-methyl-dodecanoyl-ACP + NAD+  (cytosol)
   Genes: EC2726800_RS08515

19. 11-methyl-dodecanoyl-ACPmalonyl-[acyl-carrier-protein] C-acyltransferase (decarboxylating) (3OAS11M12), EC 2.3.1.41
   11-methyl-dodecanoyl-ACP + H+ + Malonyl-[acyl-carrier protein] => 13-methyl-3-oxo-tetra-decanoyl-ACP + acyl carrier protein + CO2  (cytosol)
   Genes: EC2726800_RS07175 and EC2726800_RS07195

20. 13-methyl-3-oxo-tetra-decanoyl-ACPNADP+ oxidoreductase (3OAR13M14), EC 1.1.1.100
   13-methyl-3-oxo-tetra-decanoyl-ACP + H+ + NADPH <=> 13-methyl-3-hydroxy-tetra-decanoyl-ACP + NADP+  (cytosol)
   Genes: EC2726800_RS07185

21. 13-methyl-3-hydroxy-tetra-decanoyl-ACP hydro-lyase (3HAD13M14), EC 4.2.1.59
   13-methyl-3-hydroxy-tetra-decanoyl-ACP => 13-methyl-trans-tetra-dec-2-enoyl-ACP + H2O  (cytosol)

22. 13-methyl-trans-tetra-dec-2-enoyl-ACPNAD+ oxidoreductase (A-specific) (EAR13M14x), EC 1.3.1.9
   13-methyl-trans-tetra-dec-2-enoyl-ACP + H+ + NADH => 13-methyl-tetra-decanoyl-ACP + NAD+  (cytosol)
   Genes: EC2726800_RS08515

23. 13-methyl-tetra-decanoyl-ACPmalonyl-[acyl-carrier-protein] C-acyltransferase (decarboxylating) (3OAS13M14), EC 2.3.1.41
   13-methyl-tetra-decanoyl-ACP + H+ + Malonyl-[acyl-carrier protein] => 15-methyl-3-oxo-hexa-decanoyl-ACP + acyl carrier protein + CO2  (cytosol)
   Genes: EC2726800_RS07175 and EC2726800_RS07195

24. 15-methyl-3-oxo-hexa-decanoyl-ACPNADP+ oxidoreductase (3OAR15M16), EC 1.1.1.100
   15-methyl-3-oxo-hexa-decanoyl-ACP + H+ + NADPH <=> 15-methyl-3-hydroxy-hexa-decanoyl-ACP + NADP+  (cytosol)
   Genes: EC2726800_RS07185

25. 15-methyl-3-hydroxy-hexa-decanoyl-ACP hydro-lyase (3HAD15M16), EC 4.2.1.59
   15-methyl-3-hydroxy-hexa-decanoyl-ACP => 15-methyl-trans-hexa-dec-2-enoyl-ACP + H2O  (cytosol)

26. 15-methyl-trans-hexa-dec-2-enoyl-ACPNAD+ oxidoreductase (A-specific) (EAR15M16x), EC 1.3.1.9
   15-methyl-trans-hexa-dec-2-enoyl-ACP + H+ + NADH => 15-methyl-hexa-decanoyl-ACP + NAD+  (cytosol)
   Genes: EC2726800_RS08515

27. 4-methyl-3-oxo-hexanoyl-ACPmalonyl-[acyl-carrier-protein] C-acyltransferase (decarboxylating) (3OAS4M3O6), EC 2.3.1.41
   2-methylbutanoyl-ACP,2-methylbutyryl-ACP + H+ + Malonyl-[acyl-carrier protein] => 4-methyl-3-oxo-hexanoyl-ACP + acyl carrier protein + CO2  (cytosol)
   Genes: EC2726800_RS07195 and EC2726800_RS07175

28. 4-methyl-3-oxo-hexanoyl-ACPNADP+ oxidoreductase (3OAR4M6), EC 1.1.1.100
   4-methyl-3-oxo-hexanoyl-ACP + H+ + NADPH <=> 4-methyl-3-hydroxy-hexanoyl-ACP + NADP+  (cytosol)
   Genes: EC2726800_RS07185

29. 4-methyl-3-hydroxy-hexanoyl-ACP hydro-lyase (3HAD4M6), EC 4.2.1.59
   4-methyl-3-hydroxy-hexanoyl-ACP => 4-methyl-trans-hex-2-enoyl-ACP + H2O  (cytosol)

30. 4-methyl-trans-hex-2-enoyl-ACPNAD+ oxidoreductase (A-specific) (EAR4M6x), EC 1.3.1.9
   4-methyl-trans-hex-2-enoyl-ACP + H+ + NADH => 4-methyl-hexanoyl-ACP + NAD+  (cytosol)
   Genes: EC2726800_RS08515

31. 4-methyl-hexanoyl-ACPmalonyl-[acyl-carrier-protein] C-acyltransferase (decarboxylating) (3OAS4M6), EC 2.3.1.41
   4-methyl-hexanoyl-ACP + H+ + Malonyl-[acyl-carrier protein] => 6-methyl-3-oxo-octanoyl-ACP + acyl carrier protein + CO2  (cytosol)
   Genes: EC2726800_RS07195 and EC2726800_RS07175

32. 6-methyl-3-oxo-octanoyl-ACPNADP+ oxidoreductase (3OAR6M8), EC 1.1.1.100
   6-methyl-3-oxo-octanoyl-ACP + H+ + NADPH <=> 6-methyl-3-hydroxy-octanoyl-ACP + NADP+  (cytosol)
   Genes: EC2726800_RS07185

33. 6-methyl-3-hydroxy-octanoyl-ACP hydro-lyase (3HAD6M8), EC 4.2.1.59
   6-methyl-3-hydroxy-octanoyl-ACP => 6-methyl-trans-oct-2-enoyl-ACP + H2O  (cytosol)

34. 6-methyl-trans-oct-2-enoyl-ACPNAD+ oxidoreductase (A-specific) (EAR6M8x), EC 1.3.1.9
   6-methyl-trans-oct-2-enoyl-ACP + H+ + NADH => 6-methyl-octanoyl-ACP + NAD+  (cytosol)
   Genes: EC2726800_RS08515

35. 6-methyl-octanoyl-ACPmalonyl-[acyl-carrier-protein] C-acyltransferase (decarboxylating) (3OAS6M8), EC 2.3.1.41
   6-methyl-octanoyl-ACP + H+ + Malonyl-[acyl-carrier protein] => 8-methyl-3-oxo-decanoyl-ACP + acyl carrier protein + CO2  (cytosol)
   Genes: EC2726800_RS07195 and EC2726800_RS07175

36. 8-methyl-3-oxo-decanoyl-ACPNADP+ oxidoreductase (3OAR8M10), EC 1.1.1.100
   8-methyl-3-oxo-decanoyl-ACP + H+ + NADPH <=> 8-methyl-3-hydroxy-decanoyl-ACP + NADP+  (cytosol)
   Genes: EC2726800_RS07185

37. 8-methyl-3-hydroxy-decanoyl-ACP hydro-lyase (3HAD8M10), EC 4.2.1.59
   8-methyl-3-hydroxy-decanoyl-ACP => 8-methyl-trans-dec-2-enoyl-ACP + H2O  (cytosol)

38. 8-methyl-trans-dec-2-enoyl-ACPNAD+ oxidoreductase (A-specific) (EAR8M10x), EC 1.3.1.9
   8-methyl-trans-dec-2-enoyl-ACP + H+ + NADH => 8-methyl-decanoyl-ACP + NAD+  (cytosol)
   Genes: EC2726800_RS08515

39. 8-methyl-decanoyl-ACPmalonyl-[acyl-carrier-protein] C-acyltransferase (decarboxylating) (3OAS8M10), EC 2.3.1.41
   8-methyl-decanoyl-ACP + H+ + Malonyl-[acyl-carrier protein] => 10-methyl-3-oxo-dodecanoyl-ACP + acyl carrier protein + CO2  (cytosol)
   Genes: EC2726800_RS07195 and EC2726800_RS07175

40. 10-methyl-3-oxo-dodecanoyl-ACPNADP+ oxidoreductase (3OAR10M12), EC 1.1.1.100
   10-methyl-3-oxo-dodecanoyl-ACP + H+ + NADPH <=> 10-methyl-3-hydroxy-dodecanoyl-ACP + NADP+  (cytosol)
   Genes: EC2726800_RS07185

41. 10-methyl-3-hydroxy-dodecanoyl-ACP hydro-lyase (3HAD10M12), EC 4.2.1.59
   10-methyl-3-hydroxy-dodecanoyl-ACP => 10-methyl-trans-dodec-2-enoyl-ACP + H2O  (cytosol)

42. 10-methyl-trans-dodec-2-enoyl-ACPNAD+ oxidoreductase (A-specific) (EAR10M12x), EC 1.3.1.9
   10-methyl-trans-dodec-2-enoyl-ACP + H+ + NADH => 10-methyl-dodecanoyl-ACP + NAD+  (cytosol)
   Genes: EC2726800_RS08515

43. 10-methyl-dodecanoyl-ACPmalonyl-[acyl-carrier-protein] C-acyltransferase (decarboxylating) (3OAS10M12), EC 2.3.1.41
   10-methyl-dodecanoyl-ACP + H+ + Malonyl-[acyl-carrier protein] => 12-methyl-3-oxo-tetra-decanoyl-ACP + acyl carrier protein + CO2  (cytosol)
   Genes: EC2726800_RS07195 and EC2726800_RS07175

44. 12-methyl-3-oxo-tetra-decanoyl-ACPNADP+ oxidoreductase (3OAR12M14), EC 1.1.1.100
   12-methyl-3-oxo-tetra-decanoyl-ACP + H+ + NADPH <=> 12-methyl-3-hydroxy-tetra-decanoyl-ACP + NADP+  (cytosol)
   Genes: EC2726800_RS07185

45. 12-methyl-3-hydroxy-tetra-decanoyl-ACP hydro-lyase (3HAD12M14), EC 4.2.1.59
   12-methyl-3-hydroxy-tetra-decanoyl-ACP => 12-methyl-trans-tetra-dec-2-enoyl-ACP + H2O  (cytosol)

46. 12-methyl-trans-tetra-dec-2-enoyl-ACPNAD+ oxidoreductase (A-specific) (EAR12M14x), EC 1.3.1.9
   12-methyl-trans-tetra-dec-2-enoyl-ACP + H+ + NADH => 12-methyl-tetra-decanoyl-ACP + NAD+  (cytosol)
   Genes: EC2726800_RS08515

47. 12-methyl-tetra-decanoyl-ACPmalonyl-[acyl-carrier-protein] C-acyltransferase (decarboxylating) (3OAS12M14), EC 2.3.1.41
   12-methyl-tetra-decanoyl-ACP + H+ + Malonyl-[acyl-carrier protein] => 14-methyl-3-oxo-hexa-decanoyl-ACP + acyl carrier protein + CO2  (cytosol)
   Genes: EC2726800_RS07175 and EC2726800_RS07195

48. 14-methyl-3-oxo-hexa-decanoyl-ACPNADP+ oxidoreductase (3OAR14M16), EC 1.1.1.100
   14-methyl-3-oxo-hexa-decanoyl-ACP + H+ + NADPH <=> 14-methyl-3-hydroxy-hexa-decanoyl-ACP + NADP+  (cytosol)
   Genes: EC2726800_RS07185

49. 14-methyl-3-hydroxy-hexa-decanoyl-ACP hydro-lyase (3HAD14M16), EC 4.2.1.59
   14-methyl-3-hydroxy-hexa-decanoyl-ACP => 14-methyl-trans-hexa-dec-2-enoyl-ACP + H2O  (cytosol)

50. 14-methyl-trans-hexa-dec-2-enoyl-ACPNAD+ oxidoreductase (A-specific) (EAR14M16x), EC 1.3.1.9
   14-methyl-trans-hexa-dec-2-enoyl-ACP + H+ + NADH => 14-methyl-hexa-decanoyl-ACP + NAD+  (cytosol)
   Genes: EC2726800_RS08515

51. 10-methyl-trans-undec-2-enoyl-ACPNAD+ oxidoreductase (A-specific) (EAR10M11x), EC 1.3.1.9
   10-methyl-trans-undec-2-enoyl-ACP + H+ + NADH => 10-methyl-undecanoyl-ACP + NAD+  (cytosol)
   Genes: EC2726800_RS08515

52. 10-methyl-undecanoyl-ACPmalonyl-[acyl-carrier-protein] C-acyltransferase (decarboxylating) (3OAS10M11), EC 2.3.1.41
   10-methyl-undecanoyl-ACP + H+ + Malonyl-[acyl-carrier protein] => 12-methyl-3-oxo-tridecanoyl-ACP + acyl carrier protein + CO2  (cytosol)
   Genes: EC2726800_RS07175 and EC2726800_RS07195

53. 12-methyl-3-oxo-tridecanoyl-ACPNADP+ oxidoreductase (3OAR12M13), EC 1.1.1.100
   12-methyl-3-oxo-tridecanoyl-ACP + H+ + NADPH <=> 12-methyl-3-hydroxy-tridecanoyl-ACP + NADP+  (cytosol)
   Genes: EC2726800_RS07185

54. 12-methyl-trans-tridec-2-enoyl-ACPNAD+ oxidoreductase (A-specific) (EAR12M13x), EC 1.3.1.9
   12-methyl-trans-tridec-2-enoyl-ACP + H+ + NADH => 12-methyl-tridecanoyl-ACP + NAD+  (cytosol)
   Genes: EC2726800_RS08515

55. 12-methyl-tridecanoyl-ACPmalonyl-[acyl-carrier-protein] C-acyltransferase (decarboxylating) (3OAS12M13), EC 2.3.1.41
   12-methyl-tridecanoyl-ACP + H+ + Malonyl-[acyl-carrier protein] => 14-methyl-3-oxo-pentadecanoyl-ACP + acyl carrier protein + CO2  (cytosol)
   Genes: EC2726800_RS07195 and EC2726800_RS07175

56. 14-methyl-3-oxo-pentadecanoyl-ACPNADP+ oxidoreductase (3OAR14M15), EC 1.1.1.100
   14-methyl-3-oxo-pentadecanoyl-ACP + H+ + NADPH <=> 14-methyl-3-hydroxy-pentadecanoyl-ACP + NADP+  (cytosol)
   Genes: EC2726800_RS07185

57. 14-methyl-trans-pentadec-2-enoyl-ACPNAD+ oxidoreductase (A-specific) (EAR14M15x), EC 1.3.1.9
   14-methyl-trans-pentadec-2-enoyl-ACP + H+ + NADH => 14-methyl-pentadecanoyl-ACP + NAD+  (cytosol)
   Genes: EC2726800_RS08515

58. 4-methyl-trans-pent-2-enoyl-ACPNAD+ oxidoreductase (A-specific) (EAR4M5x), EC 1.3.1.9
   4-methyl-trans-pent-2-enoyl-ACP + H+ + NADH => 4-methyl-pentanoyl-ACP + NAD+  (cytosol)
   Genes: EC2726800_RS08515

59. 4-methyl-pentanoyl-ACPmalonyl-[acyl-carrier-protein] C-acyltransferase (decarboxylating) (3OAS4M5), EC 2.3.1.41
   4-methyl-pentanoyl-ACP + H+ + Malonyl-[acyl-carrier protein] => 6-methyl-3-oxo-heptanoyl-ACP + acyl carrier protein + CO2  (cytosol)
   Genes: EC2726800_RS07195 and EC2726800_RS07175

60. 6-methyl-3-oxo-heptanoyl-ACPNADP+ oxidoreductase (3OAR6M7), EC 1.1.1.100
   6-methyl-3-oxo-heptanoyl-ACP + H+ + NADPH <=> 6-methyl-3-hydroxy-heptanoyl-ACP + NADP+  (cytosol)
   Genes: EC2726800_RS07185

61. 6-methyl-trans-hept-2-enoyl-ACPNAD+ oxidoreductase (A-specific) (EAR6M7x), EC 1.3.1.9
   6-methyl-trans-hept-2-enoyl-ACP + H+ + NADH => 6-methyl-heptanoyl-ACP + NAD+  (cytosol)
   Genes: EC2726800_RS08515

62. 6-methyl-heptanoyl-ACPmalonyl-[acyl-carrier-protein] C-acyltransferase (decarboxylating) (3OAS6M7), EC 2.3.1.41
   6-methyl-heptanoyl-ACP + H+ + Malonyl-[acyl-carrier protein] => 8-methyl-3-oxo-nonanoyl-ACP + acyl carrier protein + CO2  (cytosol)
   Genes: EC2726800_RS07195 and EC2726800_RS07175

63. 8-methyl-3-oxo-nonanoyl-ACPNADP+ oxidoreductase (3OAR8M9), EC 1.1.1.100
   8-methyl-3-oxo-nonanoyl-ACP + H+ + NADPH <=> 8-methyl-3-hydroxy-nonanoyl-ACP + NADP+  (cytosol)
   Genes: EC2726800_RS07185

64. 8-methyl-trans-non-2-enoyl-ACPNAD+ oxidoreductase (A-specific) (EAR8M9x), EC 1.3.1.9
   8-methyl-trans-non-2-enoyl-ACP + H+ + NADH => 8-methyl-nonanoyl-ACP + NAD+  (cytosol)
   Genes: EC2726800_RS08515

65. 8-methyl-nonanoyl-ACPmalonyl-[acyl-carrier-protein] C-acyltransferase (decarboxylating) (3OAS8M9), EC 2.3.1.41
   8-methyl-nonanoyl-ACP + H+ + Malonyl-[acyl-carrier protein] => 10-methyl-3-oxo-undecanoyl-ACP + acyl carrier protein + CO2  (cytosol)
   Genes: EC2726800_RS07195 and EC2726800_RS07175

66. 10-methyl-3-oxo-undecanoyl-ACPNADP+ oxidoreductase (3OAR10M11), EC 1.1.1.100
   10-methyl-3-oxo-undecanoyl-ACP + H+ + NADPH <=> 10-methyl-3-hydroxy-undecanoyl-ACP + NADP+  (cytosol)
   Genes: EC2726800_RS07185

67. 3-hydroxyacyl-CoA dehydratase (3-hydroxyisobutyryl-CoA) (ECOAH12), EC 4.2.1.17
   2-Methylprop-2-enoyl-CoA + H2O => (S)-3-Hydroxyisobutyryl-CoA  (cytosol)
   Genes: EC2726800_RS23510 or EC2726800_RS14980

68. 2-Methylprop-2-enoyl-CoA (2-Methylbut-2-enoyl-CoA) (ECOAH9), EC 4.2.1.17
   2-methylcrotonoyl-CoA(4-) + H2O <=> (2S,3S)-3-hydroxy-2-methylbutanoyl-CoA(4-)  (cytosol)
   Genes: EC2726800_RS14980 or EC2726800_RS23510

69. 3-hydroxyacyl-CoA dehydrogenase (2-Methylacetoacetyl-CoA) (HACD9), EC 1.1.1.35
   (2S,3S)-3-hydroxy-2-methylbutanoyl-CoA(4-) + NAD+ <=> 2-methylacetoacetyl-CoA(4-) + H+ + NADH  (cytosol)
   Genes: (unknown gene and (EC2726800_RS23510 or EC2726800_RS14980)) or (EC2726800_RS23510 or EC2726800_RS14980)

70. Fatty-Acid- Coenzyme A Ligase (Tetradecanoate) (FACOAL140i), EC 6.2.1.3
   ATP + CoA + tetradecanoate (n-C14:0) => AMP + Diphosphate + Tetradecanoyl-CoA (n-C14:0CoA)  (cytosol)
   Genes: EC2726800_RS11955 or WP_001295492.1

71. C160 Fatty Acid Activation (FACOAL160i), EC 6.2.1.3
   ATP + CoA + Hexadecanoate (n-C16:0) => AMP + Palmitoyl-CoA (n-C16:0CoA) + Diphosphate  (cytosol)
   Genes: WP_001295492.1 or EC2726800_RS11955

72. Fatty-Acid- Coenzyme A Ligase (Hexadecenoate) (FACOAL161)
   ATP + CoA + Hexadecenoate (n-C16:1) <=> AMP + Hexadecenoyl-CoA (n-C16:1CoA) + Diphosphate  (cytosol)
   Genes: WP_001295492.1 or EC2726800_RS11955

73. C180 Fatty Acid Activation (FACOAL180i), EC 6.2.1.3
   ATP + CoA + octadecanoate (n-C18:0) => AMP + Diphosphate + Stearoyl-CoA (n-C18:0CoA)  (cytosol)
   Genes: WP_001295492.1 or EC2726800_RS11955

74. C181 Fatty Acid Activation (FACOAL181i), EC 6.2.1.3
   ATP + CoA + octadecenoate (n-C18:1) => AMP + Octadecenoyl-CoA (n-C18:1CoA) + Diphosphate  (cytosol)
   Genes: EC2726800_RS11955 or WP_001295492.1

75. fatty-acid--CoA ligase (ANTEISO15) (FACOALAI15), EC 6.2.1.3
   ATP + CoA + Fatty acid (Anteiso-C15:0) <=> fa4coa,Anteiso-C15:0 CoA Anteisopentadecanoyl-CoA + AMP + Diphosphate  (cytosol)
   Genes: WP_001295492.1 or EC2726800_RS11955

76. fatty-acid--CoA ligase (ANTEISO17) (FACOALAI17), EC 6.2.1.3
   ATP + CoA + Fatty acid (Anteiso-C17:0) <=> fa12coa,Anteiso-C17:0 CoA Anteisoheptadecanoyl-CoA + AMP + Diphosphate  (cytosol)
   Genes: EC2726800_RS11955 or WP_001295492.1

77. fatty-acid--CoA ligase (ISO14) (FACOALI14), EC 6.2.1.3
   ATP + CoA + Fatty acid (Iso-C14:0) <=> AMP + fa1coa,Iso-C14:0 CoA Isotetradecanoyl-CoA + Diphosphate  (cytosol)
   Genes: EC2726800_RS11955 or WP_001295492.1

78. fatty-acid--CoA ligase (ISO15) (FACOALI15), EC 6.2.1.3
   ATP + CoA + Fatty acid (Iso-C15:0) <=> AMP + fa3coa,Iso-C15:0 CoA Isopentadecanoyl-CoA + Diphosphate  (cytosol)
   Genes: EC2726800_RS11955 or WP_001295492.1

79. fatty-acid--CoA ligase (ISO16) (FACOALI16), EC 6.2.1.3
   ATP + CoA + Fatty acid (iso-C16:0) <=> AMP + fa6coa,Iso-C16:0 CoA Isohexadecanoyl-CoA + Diphosphate  (cytosol)
   Genes: WP_001295492.1 or EC2726800_RS11955

80. fatty-acid--CoA ligase (ISO17) (FACOALI17), EC 6.2.1.3
   ATP + CoA + Fatty acid (Iso-C17:0) <=> AMP + fa11coa, Iso-C17:0 CoA Isoheptadecanoyl-CoA + Diphosphate  (cytosol)
   Genes: WP_001295492.1 or EC2726800_RS11955

81. 3-hydroxyacyl-CoA dehydrogenase (acetoacetyl-CoA) (HACD1), EC 1.1.1.35
   Acetoacetyl-CoA + H+ + NADH <=> (S)-3-hydroxybutanoyl-CoA(4-) + NAD+  (cytosol)
   Genes: ((EC2726800_RS14980 or EC2726800_RS23510) and unknown gene) or (EC2726800_RS23510 or EC2726800_RS14980)

82. 3-hydroxyacyl-CoA dehydratase (3-hydroxybutanoyl-CoA) (ECOAH1), EC 4.2.1.17
   (S)-3-hydroxybutanoyl-CoA(4-) <=> crotonoyl-CoA(4-) + H2O  (cytosol)
   Genes: EC2726800_RS23510 or EC2726800_RS14980

83. 3-hydroxyacyl-CoA dehydrogenase (3-oxohexanoyl-CoA) (HACD2), EC 1.1.1.35
   3-Oxohexanoyl-CoA + H+ + NADH <=> (S)-3-Hydroxyhexanoyl-CoA + NAD+  (cytosol)
   Genes: ((EC2726800_RS14980 or EC2726800_RS23510) and unknown gene) or (EC2726800_RS23510 or EC2726800_RS14980)

84. 3-hydroxyacyl-CoA dehydrogenase (3-oxooctanoyl-CoA) (HACD3), EC 1.1.1.35
   3-Oxooctanoyl-CoA + H+ + NADH <=> (S)-3-Hydroxyoctanoyl-CoA + NAD+  (cytosol)
   Genes: ((EC2726800_RS14980 or EC2726800_RS23510) and unknown gene) or (EC2726800_RS14980 or EC2726800_RS23510)

85. 3-hydroxyacyl-CoA dehydratase (3-hydroxyoctanoyl-CoA) (ECOAH3), EC 4.2.1.17
   (S)-3-Hydroxyoctanoyl-CoA <=> H2O + trans-Oct-2-enoyl-CoA  (cytosol)
   Genes: EC2726800_RS23510 or EC2726800_RS14980

86. 3-hydroxyacyl-CoA dehydrogenase (3-oxodecanoyl-CoA) (HACD4), EC 1.1.1.35
   3-Oxodecanoyl-CoA + H+ + NADH <=> (S)-3-Hydroxydecanoyl-CoA + NAD+  (cytosol)
   Genes: ((EC2726800_RS23510 or EC2726800_RS14980) and unknown gene) or (EC2726800_RS23510 or EC2726800_RS14980)

87. 3-hydroxyacyl-CoA dehydratase (3-hydroxydecanoyl-CoA) (ECOAH4), EC 4.2.1.17
   (S)-3-Hydroxydecanoyl-CoA <=> trans-Dec-2-enoyl-CoA + H2O  (cytosol)
   Genes: EC2726800_RS23510 or EC2726800_RS14980

88. 3-hydroxyacyl-CoA dehydrogenase (3-oxododecanoyl-CoA) (HACD5), EC 1.1.1.35
   3-Oxododecanoyl-CoA + H+ + NADH <=> (S)-3-Hydroxydodecanoyl-CoA + NAD+  (cytosol)
   Genes: (unknown gene and (EC2726800_RS14980 or EC2726800_RS23510)) or (EC2726800_RS14980 or EC2726800_RS23510)

89. 3-hydroxyacyl-CoA dehydratase (3-hydroxydodecanoyl-CoA) (ECOAH5), EC 4.2.1.17
   (S)-3-Hydroxydodecanoyl-CoA <=> trans-Dodec-2-enoyl-CoA + H2O  (cytosol)
   Genes: EC2726800_RS23510 or EC2726800_RS14980

90. 3-hydroxyacyl-CoA dehydrogenase (3-oxotetradecanoyl-CoA) (HACD6), EC 1.1.1.35
   3-Oxotetradecanoyl-CoA + H+ + NADH <=> (S)-3-Hydroxytetradecanoyl-CoA + NAD+  (cytosol)
   Genes: (unknown gene and (EC2726800_RS23510 or EC2726800_RS14980)) or (EC2726800_RS23510 or EC2726800_RS14980)

91. 3-hydroxyacyl-CoA dehydratase (3-hydroxytetradecanoyl-CoA) (ECOAH6), EC 4.2.1.17
   (S)-3-Hydroxytetradecanoyl-CoA <=> H2O + trans-Tetradec-2-enoyl-CoA  (cytosol)
   Genes: EC2726800_RS14980 or EC2726800_RS23510

92. 3-hydroxyacyl-CoA dehydrogenase (3-oxohexadecanoyl-CoA) (HACD7), EC 1.1.1.35
   3-oxopalmitoyl-CoA(4-) + H+ + NADH <=> (S)-3-Hydroxyhexadecanoyl-CoA + NAD+  (cytosol)
   Genes: (unknown gene and (EC2726800_RS23510 or EC2726800_RS14980)) or (EC2726800_RS14980 or EC2726800_RS23510)

93. 3-hydroxyacyl-CoA dehydratase (3-hydroxyhexadecanoyl-CoA) (ECOAH7), EC 4.2.1.17
   (S)-3-Hydroxyhexadecanoyl-CoA <=> H2O + trans-Hexadec-2-enoyl-CoA  (cytosol)
   Genes: EC2726800_RS23510 or EC2726800_RS14980

94. 3-hydroxyadipyl-CoA dehydrogenase (NADH) (HADPCOADH3), EC 1.1.1.35
   (3S)-3-Hydroxyadipyl-CoA + NAD+ => H+ + NADH + 3-Oxoadipyl-CoA  (cytosol)
   Genes: (unknown gene and (EC2726800_RS23510 or EC2726800_RS14980)) or (EC2726800_RS23510 or EC2726800_RS14980)

95. beta-ketoacyl-ACP synthase (KAS14), EC 2.3.1.41
   Acetyl-ACP + H+ + Malonyl-[acyl-carrier protein] => acyl carrier protein + Acetoacetyl-ACP + CO2  (cytosol)
   Genes: (EC2726800_RS07195 and EC2726800_RS07175) or EC2726800_RS14895

96. 3-oxoacyl-[acyl-carrier-protein] reductase (n-C4:0) (3OAR40), EC 1.1.1.100
   Acetoacetyl-ACP + H+ + NADPH <=> (3R)-3-Hydroxyacyl-[acyl-carrier protein] + NADP+  (cytosol)
   Genes: EC2726800_RS07185

97. 3-hydroxyacyl-[acyl-carrier-protein] dehydratase (n-C4:0) (3HAD40), EC 4.2.1.59
   (3R)-3-Hydroxyacyl-[acyl-carrier protein] => But-2-enoyl-[acyl-carrier protein] + H2O  (cytosol)

98. enoyl-[acyl-carrier-protein] reductase (NADH) (n-C4:0) (EAR40x), EC 1.3.1.9
   But-2-enoyl-[acyl-carrier protein] + H+ + NADH => Butyryl-ACP (n-C4:0ACP) + NAD+  (cytosol)
   Genes: EC2726800_RS08515

99. 3-oxoacyl-[acyl-carrier-protein] synthase (n-C6:0) (3OAS60), EC 2.3.1.41
   Butyryl-ACP (n-C4:0ACP) + H+ + Malonyl-[acyl-carrier protein] => 3-Oxohexanoyl-[acyl-carrier protein] + acyl carrier protein + CO2  (cytosol)
   Genes: (EC2726800_RS07195 and EC2726800_RS07175) or EC2726800_RS14895

100. 3-oxoacyl-[acyl-carrier-protein] reductase (n-C6:0) (3OAR60), EC 1.1.1.100
   3-Oxohexanoyl-[acyl-carrier protein] + H+ + NADPH <=> (R)-3-Hydroxyhexanoyl-[acyl-carrier protein] + NADP+  (cytosol)
   Genes: EC2726800_RS07185

101. 3-hydroxyacyl-[acyl-carrier-protein] dehydratase (n-C6:0) (3HAD60), EC 4.2.1.59
   (R)-3-Hydroxyhexanoyl-[acyl-carrier protein] => H2O + trans-Hex-2-enoyl-[acyl-carrier protein]  (cytosol)

102. enoyl-[acyl-carrier-protein] reductase (NADH) (n-C6:0) (EAR60x), EC 1.3.1.9
   H+ + NADH + trans-Hex-2-enoyl-[acyl-carrier protein] => Hexanoyl-ACP (n-C6:0ACP) + NAD+  (cytosol)
   Genes: EC2726800_RS08515

103. 3-oxoacyl-[acyl-carrier-protein] synthase (n-C8:0) (3OAS80), EC 2.3.1.41
   H+ + Hexanoyl-ACP (n-C6:0ACP) + Malonyl-[acyl-carrier protein] => 3-Oxooctanoyl-[acyl-carrier protein] + acyl carrier protein + CO2  (cytosol)
   Genes: (EC2726800_RS07195 and EC2726800_RS07175) or EC2726800_RS14895

104. 3-oxoacyl-[acyl-carrier-protein] reductase (n-C8:0) (3OAR80), EC 1.1.1.100
   3-Oxooctanoyl-[acyl-carrier protein] + H+ + NADPH <=> (R)-3-Hydroxyoctanoyl-[acyl-carrier protein] + NADP+  (cytosol)
   Genes: EC2726800_RS07185

105. 3-hydroxyacyl-[acyl-carrier-protein] dehydratase (n-C8:0) (3HAD80), EC 4.2.1.59
   (R)-3-Hydroxyoctanoyl-[acyl-carrier protein] => H2O + trans-Oct-2-enoyl-[acyl-carrier protein]  (cytosol)

106. enoyl-[acyl-carrier-protein] reductase (NADH) (n-C8:0) (EAR80x), EC 1.3.1.9
   H+ + NADH + trans-Oct-2-enoyl-[acyl-carrier protein] => NAD+ + Octanoyl-ACP (n-C8:0ACP)  (cytosol)
   Genes: EC2726800_RS08515

107. 3-oxoacyl-[acyl-carrier-protein] synthase (n-C10:0) (3OAS100), EC 2.3.1.41
   H+ + Malonyl-[acyl-carrier protein] + Octanoyl-ACP (n-C8:0ACP) => 3-Oxodecanoyl-[acyl-carrier protein] + acyl carrier protein + CO2  (cytosol)
   Genes: (EC2726800_RS07175 and EC2726800_RS07195) or EC2726800_RS14895

108. 3-oxoacyl-[acyl-carrier-protein] reductase (n-C10:0) (3OAR100), EC 1.1.1.100
   3-Oxodecanoyl-[acyl-carrier protein] + H+ + NADPH <=> (R)-3-Hydroxydecanoyl-[acyl-carrier protein] + NADP+  (cytosol)
   Genes: EC2726800_RS07185

109. 3-hydroxyacyl-[acyl-carrier-protein] dehydratase (n-C10:0) (3HAD100), EC 4.2.1.59
   (R)-3-Hydroxydecanoyl-[acyl-carrier protein] => H2O + trans-Dec-2-enoyl-[acyl-carrier protein]  (cytosol)

110. enoyl-[acyl-carrier-protein] reductase (NADH) (n-C10:0) (EAR100x), EC 1.3.1.9
   H+ + NADH + trans-Dec-2-enoyl-[acyl-carrier protein] => Decanoyl-ACP (n-C10:0ACP) + NAD+  (cytosol)
   Genes: EC2726800_RS08515

111. 3-oxoacyl-[acyl-carrier-protein] synthase (n-C12:0) (3OAS120), EC 2.3.1.41
   Decanoyl-ACP (n-C10:0ACP) + H+ + Malonyl-[acyl-carrier protein] => 3-Oxododecanoyl-[acyl-carrier protein] + acyl carrier protein + CO2  (cytosol)
   Genes: (EC2726800_RS07175 and EC2726800_RS07195) or EC2726800_RS14895

112. 3-oxoacyl-[acyl-carrier-protein] reductase (n-C12:0) (3OAR120), EC 1.1.1.100
   3-Oxododecanoyl-[acyl-carrier protein] + H+ + NADPH <=> (R)-3-Hydroxydodecanoyl-[acyl-carrier protein] + NADP+  (cytosol)
   Genes: EC2726800_RS07185

113. 3-hydroxyacyl-[acyl-carrier-protein] dehydratase (n-C12:0) (3HAD120), EC 4.2.1.59
   (R)-3-Hydroxydodecanoyl-[acyl-carrier protein] => H2O + trans-Dodec-2-enoyl-[acyl-carrier protein]  (cytosol)

114. enoyl-[acyl-carrier-protein] reductase (NADH) (n-C12:0) (EAR120x), EC 1.3.1.9
   H+ + NADH + trans-Dodec-2-enoyl-[acyl-carrier protein] => Dodecanoyl-ACP (n-C12:0ACP) + NAD+  (cytosol)
   Genes: EC2726800_RS08515

115. 3-oxoacyl-[acyl-carrier-protein] synthase (n-C14:0) (3OAS140), EC 2.3.1.41
   Dodecanoyl-ACP (n-C12:0ACP) + H+ + Malonyl-[acyl-carrier protein] => 3-Oxotetradecanoyl-[acyl-carrier protein] + acyl carrier protein + CO2  (cytosol)
   Genes: (EC2726800_RS07175 and EC2726800_RS07195) or EC2726800_RS14895

116. 3-oxoacyl-[acyl-carrier-protein] reductase (n-C14:0) (3OAR140), EC 1.1.1.100
   3-Oxotetradecanoyl-[acyl-carrier protein] + H+ + NADPH <=> (R)-3-Hydroxytetradecanoyl-[acyl-carrier protein] + NADP+  (cytosol)
   Genes: EC2726800_RS07185

117. 3-hydroxyacyl-[acyl-carrier-protein] dehydratase (n-C14:0) (3HAD140), EC 4.2.1.59
   (R)-3-Hydroxytetradecanoyl-[acyl-carrier protein] => H2O + trans-Tetradec-2-enoyl-[acyl-carrier protein]  (cytosol)

118. enoyl-[acyl-carrier-protein] reductase (NADH) (n-C14:0) (EAR140x), EC 1.3.1.9
   H+ + NADH + trans-Tetradec-2-enoyl-[acyl-carrier protein] => Myristoyl-ACP (n-C14:0ACP) + NAD+  (cytosol)
   Genes: EC2726800_RS08515

119. 3-oxoacyl-[acyl-carrier-protein] synthase (n-C16:0) (3OAS160), EC 2.3.1.41
   H+ + Malonyl-[acyl-carrier protein] + Myristoyl-ACP (n-C14:0ACP) => 3-Oxohexadecanoyl-[acyl-carrier protein] + acyl carrier protein + CO2  (cytosol)
   Genes: (EC2726800_RS07195 and EC2726800_RS07175) or EC2726800_RS14895

120. 3-oxoacyl-[acyl-carrier-protein] reductase (n-C16:0) (3OAR160), EC 1.1.1.100
   3-Oxohexadecanoyl-[acyl-carrier protein] + H+ + NADPH <=> R-3-hydroxypalmitoyl-[acyl-carrier protein] + NADP+  (cytosol)
   Genes: EC2726800_RS07185

121. 3-hydroxyacyl-[acyl-carrier-protein] dehydratase (n-C16:0) (3HAD160), EC 4.2.1.59
   R-3-hydroxypalmitoyl-[acyl-carrier protein] => H2O + trans-Hexadec-2-enoyl-[acyl-carrier protein]  (cytosol)

122. enoyl-[acyl-carrier-protein] reductase (NADH) (n-C16:0) (EAR160x), EC 1.3.1.9
   H+ + NADH + trans-Hexadec-2-enoyl-[acyl-carrier protein] => NAD+ + Palmitoyl-ACP (n-C16:0ACP)  (cytosol)
   Genes: EC2726800_RS08515

123. 3-oxoacyl-[acyl-carrier-protein] synthase (n-C18:0) (3OAS180), EC 2.3.1.41
   H+ + Malonyl-[acyl-carrier protein] + Palmitoyl-ACP (n-C16:0ACP) => 3-Oxooctadecanoyl-[acyl-carrier protein] + acyl carrier protein + CO2  (cytosol)
   Genes: EC2726800_RS07195 and EC2726800_RS07175

124. 3-oxoacyl-[acyl-carrier-protein] reductase (n-C18:0) (3OAR180), EC 1.1.1.100
   3-Oxooctadecanoyl-[acyl-carrier protein] + H+ + NADPH <=> (R)-3-Hydroxyoctadecanoyl-[acyl-carrier protein] + NADP+  (cytosol)
   Genes: EC2726800_RS07185

125. 3-hydroxyacyl-[acyl-carrier-protein] dehydratase (n-C18:0) (3HAD180), EC 4.2.1.59
   (R)-3-Hydroxyoctadecanoyl-[acyl-carrier protein] => H2O + trans-octadec-2-enoyl-[acyl-carrier protein]  (cytosol)

126. enoyl-[acyl-carrier-protein] reductase (NADH) (n-C18:0) (EAR180x), EC 1.3.1.9
   H+ + NADH + trans-octadec-2-enoyl-[acyl-carrier protein] => NAD+ + Octadecanoyl-ACP (n-C18:0ACP)  (cytosol)
   Genes: EC2726800_RS08515

127. Palmitoyl Coenzyme A Hydrolase (RE0578C)
   docosanoylcoa + H2O <=> CoA + Behenic acid + H+  (cytosol)
   Genes: EC2726800_RS02780 or EC2726800_RS13755

128. Palmitoyl Coenzyme A Hydrolase (RE0579C), EC 3.1.2.2
   H2O + tetracosanoyl-CoA (n-C24:0CoA) <=> CoA + H+ + lignocerate  (cytosol)
   Genes: EC2726800_RS02780 or EC2726800_RS13755

129. RE3237 (RE3237C)
   H2O + nervonyl coenzyme A <=> CoA + H+ + nervonate  (cytosol)
   Genes: EC2726800_RS13755 or EC2726800_RS02780

130. RE3238 (RE3238C)
   11-cis-eicosenoyl-CoA + H2O <=> Eicosenoic acid + CoA + H+  (cytosol)
   Genes: EC2726800_RS13755 or EC2726800_RS02780

131. RE3239 (RE3239C)
   cis-13-docosenoyl-CoA + H2O <=> CoA + docosenoic acid (C22:1) + H+  (cytosol)
   Genes: EC2726800_RS13755 or EC2726800_RS02780